423212.4 (emmamglass/PATHGENN): Purine metabolism
Organism: Legionella pneumophila 2300/99 Alcoy
82 reactions and 91 genes.
The model file names no subsystems; reactions are grouped by the subsystem or pathway that their identifiers have in BiGG, VMH, KEGG or MetaCyc, so a group may be only a fragment of its pathway.
Identifiers like lpc:LPC_0872 are KEGG genes, often of other species, which seem to stand in for this genome's matching genes.

reaction | equation | compartment | EC | gene rule | PMID
rxn33193_c: Gtp Diphosphokinase | ATP + GTP <-> AMP + Guanosine 5'-triphosphate,3'-diphosphate + 2 H+ | cytosol | 2.7.6.5 | lpc:LPC_0872 or lpa:lpa_02927 | -
rxn33412_c: Guanosine-5'-Triphosphate,3'-Diphosphate Pyrophosphatase | H2O + Guanosine 5'-triphosphate,3'-diphosphate -> Guanosine 3',5'-bis(diphosphate) + Phosphate + H+ | cytosol | 3.6.1.11, 3.6.1.40 | tav:G4V39_10830 or cthi:THC_1650 or tid:Thein_0147 | -
rxn33062_c: Guanosine-3',5'-bis(diphosphate) 3'-pyrophosphohydrolase | H2O + Guanosine 3',5'-bis(diphosphate) -> PPi + GDP | cytosol | 3.1.7.2 | lpa:lpa_02927 | -
rxn30429_c: 2'-Deoxyguanosine 5'-diphosphate:oxidized-thioredoxin | GDP + trdrd <-> dGDP + H2O + trdox | cytosol | 1.17.4.1 | lpn:lpg1774 or lpu:LPE509_01414 | -
rxn32939_c: Dgmp Phosphotransferase | ATP + H+ + dGMP <-> ADP + dGDP | cytosol | 2.7.4.12, 2.7.4.8 | lpa:lpa_02929 | -
rxn35430_c: dATP:pyruvate O2-phosphotransferase | Phosphoenolpyruvate + H+ + dGDP <-> Pyruvate + dGTP | cytosol | 2.7.1.40 | lpc:LPC_0157 | -
rxn35442_c: GTP:pyruvate 2-O-phosphotransferase | GDP + Phosphoenolpyruvate + H+ <-> Pyruvate + GTP | cytosol | 2.7.1.40 | lpc:LPC_0157 | -
rxn35439_c: dATP:pyruvate 2-O-phosphotransferase | Phosphoenolpyruvate + H+ + dADP <-> dATP + Pyruvate | cytosol | 2.7.1.40 | lpc:LPC_0157 | -
rxn31847_c: Dadp Phosphotransferase | ATP + dADP <-> ADP + dATP | cytosol | 2.7.4.6 | lpc:LPC_0969 | -
rxn32974_c: 2'-Deoxyguanosine 5'-triphosphate diphosphohydrolase | dGTP + H2O -> dGMP + PPi + 2 H+ | cytosol | 3.6.1.-, 3.6.1.19 | lpc:LPC_1994 or cst:CLOST_0588 or pbq:C3V37_07720 | -
rxn32378_c: 2'-Deoxyguanosine 5'-monophosphate phosphohydrolase | H2O + dGMP -> Deoxyguanosine + Phosphate | cytosol | 3.1.3.5 | bana:BARAN1_0251 or vne:CFK40_00060 or lpc:LPC_0707 or pcay:FRD00_28655 or mdv:C5Q96_06450 or lpa:lpa_03910 | -
rxn01352_c: dGTP triphosphohydrolase | H2O + dGTP <-> Deoxyguanosine + H+ + Triphosphate | cytosol | 3.1.5.1 | lph:LPV_2150 | -
rxn33383_c: Dgdp Phosphotransferase | ATP + dGDP <-> ADP + dGTP | cytosol | 2.7.4.6 | lpc:LPC_0969 | -
rxn30428_c: 2'-Deoxyadenosine 5'-diphosphate:oxidized-thioredoxin | ADP + trdrd <-> dADP + H2O + trdox | cytosol | 1.17.4.1 | lpn:lpg1774 or lpu:LPE509_01414 | -
rxn32473_c: Atp:Damp Phosphotransferase | ATP + H+ + dAMP <-> ADP + dADP | cytosol | 2.7.4.11, 2.7.4.3 | lpu:LPE509_01792 | -
rxn38233_c: 3.6.4.9-RXN | H2O + ATP -> ADP + Phosphate + H+ | cytosol | 3.6.1.15, 3.6.1.3, 3.6.1.5 | coh:EAV92_14570 or lpc:LPC_1053 or cmq:B840_02390 or lpa:lpa_00415 or saf:SULAZ_1426 or lph:LPV_1166 or xau:Xaut_4589 or tum:CBW65_20985 or asan:AWM72_03570 or lpa:lpa_03928 or lpa:lpa_01464 or saci:Sinac_7086 or gps:C427_1952 | -
rxn35429_c: Adenylate Cyclase, Nucleus | ATP -> cAMP + PPi + H+ | cytosol | 4.6.1.1 | oac:Oscil6304_5106 or cyc:PCC7424_5004 or lpc:LPC_0906 or dba:Dbac_0632 or lpc:LPC_0737 or arp:NIES39_E02730 or oxy:HCG48_24790 or lpa:lpa_01760 or lpa:lpa_02522 or ter:Tery_3412 or laj:A0128_13860 or lpu:LPE509_02539 or tmc:LMI_0371 or rhl:LPU83_pLPU83d0820 or lfs:HFV01_24045 | -
rxn35432_c: Adenosine 3',5'-Phosphate 5'-Nucleotidohydrolase, Nucleus | H2O + cAMP -> AMP + H+ | cytosol | 3.1.4.17, 3.1.4.53 | lpc:LPC_1418 or metb:AW729_01355 | -
rxn35443_c: Guanylate Cyclase, Nucleus | GTP -> cGMP + PPi + H+ | cytosol | 4.6.1.1, 4.6.1.2 | oac:Oscil6304_5106 or cyc:PCC7424_5004 or lpc:LPC_0906 or dba:Dbac_0632 or lpc:LPC_0737 or arp:NIES39_E02730 or oxy:HCG48_24790 or lpa:lpa_01760 or lpa:lpa_02522 or ter:Tery_3412 or pser:ABRG53_0382 or laj:A0128_13860 or lpu:LPE509_02539 or tmc:LMI_0371 or rhl:LPU83_pLPU83d0820 or lfs:HFV01_24045 | -
rxn35440_c: Guanosine 3',5'-Cyclic Phosphate 5'-Nucleotidohydrolase, Nucleus | H2O + cGMP <-> H+ + GMP | cytosol | 3.1.4.17, 3.1.4.35 | lpc:LPC_1418 | -
rxn32176_c: Guanylate Kinase | ATP + H+ + GMP <-> ADP + GDP | cytosol | 2.7.4.8 | lpa:lpa_02929 | -
rxn30908_c: 5'-AMP nucleotidase | H2O + GMP <-> Guanosine + Phosphate | cytosol | 3.1.3.5 | bana:BARAN1_0251 or vne:CFK40_00060 or lpc:LPC_0707 or pcay:FRD00_28655 or mdv:C5Q96_06450 or lpa:lpa_03910 | -
rxn15229_c: Guanosine ribohydrolase | H2O + Guanosine <-> Guanine + beta-D-Ribofuranose | cytosol | 3.2.2.1 | lpa:lpa_00292 | -
rxn32386_c: Diphosphate 5-Phospho-Alpha-D-Ribosyltransferase | PRPP + Guanine -> PPi + H+ + GMP | cytosol | 2.4.2.22, 2.4.2.7, 2.4.2.8 | lpp:lpp1476 or syf:Synpcc7942_2454 or pto:PTO0589 | -
rxn33256_c: Guanine Deaminase | H2O + H+ + Guanine -> NH3 + XAN | cytosol | 3.5.4.3 | cml:BN424_3207 or lpa:lpa_02897 | -
rxn33382_c: Xanthosine:Orthophosphate Ribosyltransferase | XAN + Ribose 1-phosphate -> Xanthosine + Phosphate | cytosol | 2.4.2.-, 2.4.2.1 | lpn:lpg1434 | -
rxn32246_c: RXN0-363 | H2O + Xanthosine <-> D-Ribose + XAN | cytosol | 3.2.2.1, 3.2.2.8 | lpa:lpa_00292 | -
rxn33365_c: Xmp:Pyrophosphate Phosphoribosyltransferase | PRPP + XAN -> PPi + H+ + XMP | cytosol | 2.4.2.22, 2.4.2.8 | lpp:lpp1476 or pto:PTO0589 | -
rxn27919_c: Gmp Synthetase | ATP + NH3 + XMP -> PPi + AMP + 3 H+ + GMP | cytosol | 6.3.4.1, 6.3.5.2 | ftu:FTT_0909 or lpo:LPO_1761 or chv:CHELV3228_0390 | -
rxn38134_c: GMP synthase | H2O + ATP + L-Glutamine + XMP -> PPi + AMP + L-Glutamate + 3 H+ + GMP | cytosol | 6.3.5.2 | ftu:FTT_0909 or lpo:LPO_1761 or chv:CHELV3228_0390 | -
rxn33762_c: Xanthosine 5'-Phosphate Phosphohydrolase | H2O + XMP -> Phosphate + Xanthosine | cytosol | 3.1.3.5 | bana:BARAN1_0251 or vne:CFK40_00060 or lpc:LPC_0707 or pcay:FRD00_28655 or mdv:C5Q96_06450 or lpa:lpa_03910 | -
rxn27944_c: IMP dehydrogenase | H2O + NAD + IMP <-> NADH + H+ + XMP | cytosol | 1.1.1.205 | mka:MK1600 or lpo:LPO_1762 or lpc:LPC_3127 | -
rxn37600_c: Inosinase | H2O + Inosine <-> HYXN + beta-D-Ribofuranose | cytosol | 3.2.2.1, 3.2.2.2 | lpa:lpa_00292 | -
rxn32969_c: Hypoxanthine Phosphoribosyltransferase | HYXN + PRPP -> PPi + H+ + IMP | cytosol | 2.4.2.8 | lpp:lpp1476 | -
rxn30907_c: 5'-AMP nucleotidase | H2O + IMP <-> Phosphate + Inosine | cytosol | 3.1.3.5, 3.1.3.99 | bana:BARAN1_0251 or vne:CFK40_00060 or lpc:LPC_0707 or pcay:FRD00_28655 or mdv:C5Q96_06450 or lpa:lpa_03910 | -
rxn31942_c: Adenosine Deaminase | Adenosine + H2O + H+ <-> Inosine + NH3 | cytosol | 3.5.4.4 | lpc:LPC_2849 or lpc:LPC_2723 | -
rxn27686_c: ADENYLOSUCCINATE-SYNTHASE-RXN | GTP + L-Aspartate + IMP -> Adenylosuccinate + Phosphate + GDP + 2 H+ | cytosol | 6.3.4.4 | lpc:LPC_2858 | -
rxn27708_c: 6-N-(1,2-dicarboxyethyl)AMP AMP-lyase | Adenylosuccinate <-> AMP + Fumarate | cytosol | 4.3.2.2 | lpm:LP6_2201 | -
rxn35698_c: 6-N-(1,2-Dicarboxyethyl)Amp Amp-Lyase | SAICAR <-> Fumarate + AICAR | cytosol | 4.3.2.2 | lpm:LP6_2201 | -
rxn27692_c: 10-Formyltetrahydrofolate:5'-phosphoribosyl-5-amino-4- | 10-Formyltetrahydrofolate + AICAR <-> FAICAR + Tetrahydrofolate | cytosol | 2.1.2.3 | lpc:LPC_2883 | -
rxn32750_c: Phosphoribosylglycinamide Formyltransferase | 10-Formyltetrahydrofolate + GAR <-> H+ + Tetrahydrofolate + N-Formyl-GAR | cytosol | 2.1.2.2 | lpn:lpg1672 | -
rxn32174_c: Phosphoribosylformylglycinamidine Synthase | N-Formyl-GAR + H2O + ATP + L-Glutamine -> 5'-Phosphoribosylformylglycinamidine + ADP + Phosphate + L-Glutamate + H+ | cytosol | 6.3.5.3 | hco:LOKO_01542 or taci:TDSAC_1210 | -
rxn32851_c: Phosphoribosylformylglycinamidine Cyclo-Ligase | ATP + 5'-Phosphoribosylformylglycinamidine <-> ADP + Phosphate + H+ + AIR | cytosol | 6.3.3.1 | lpu:LPE509_01517 | -
rxn05114_c: 5-Amino-1-(5-Phospho-D-Ribosyl)Imidazole:Carbon-Dioxide Ligase (Adp-Forming) | AIR + ATP + H2CO3 -> 5-phosphoribosyl-5-carboxyaminoimidazole + ADP + Phosphate + 2 H+ | cytosol | 6.3.4.18 | lpc:LPC_0293 | -
rxn30710_c: IMP 1,2-hydrolase (decyclizing) | FAICAR -> H2O + IMP | cytosol | 2.1.2.3, 3.5.4.10 | lpc:LPC_2883 | -
rxn37586_c: N-Ribosyladenine Ribohydrolase | H2O + Adenosine <-> Adenine + beta-D-Ribofuranose | cytosol | 3.2.2.1, 3.2.2.7 | lpa:lpa_00292 | -
rxn38024_c: ADENPRIBOSYLTRAN-RXN | Adenine + PRPP -> PPi + AMP + H+ | cytosol | 2.4.2.7, 2.4.2.8 | lpp:lpp1476 or syf:Synpcc7942_2454 | -
rxn05115_c: 5-carboxyamino-1-(5-phospho-D-ribosyl)imidazole carboxymutase | 5'-Phosphoribosyl-4-carboxy-5-aminoimidazole -> 5-phosphoribosyl-5-carboxyaminoimidazole + H+ | cytosol | 5.4.99.18 | lph:LPV_0298 | -
rxn01962_c: XTP pyrophosphohydrolase | XTP + H2O -> XMP + PPi + 2 H+ | cytosol | 3.6.1.-, 3.6.1.19, 3.6.1.66 | lpc:LPC_1994 or cst:CLOST_0588 or pbq:C3V37_07720 | -
rxn33568_c: GTP diphosphohydrolase (diphosphate-forming) | H2O + GTP -> GMP + PPi + 2 H+ | cytosol | 3.6.1.19, 3.6.1.8 | lpc:LPC_1994 or cst:CLOST_0588 or pbq:C3V37_07720 | -
rxn33490_c: Sulfate Adenylyltransferase | APS + PPi -> Sulfate + ATP | cytosol | 2.7.7.4 | arb:A9P82_09380 or rpe:RPE_1761 or pmob:HG718_01310 or nio:NITINOP_1277 or acry:AC20117_02190 or nde:NIDE0411 | -
rxn27688_c: Adenylylsulfate Kinase | ATP + APS <-> 3-phosphoadenylylsulfate + ADP + H+ | cytosol | 2.7.1.25 | rpe:RPE_1761 or pmob:HG718_01310 or nio:NITINOP_1277 or nde:NIDE0411 | -
rxn02761_c: (S)(+)-Allantoin racemase | Allantoin <-> (R)-Allantoin | cytosol | 5.1.99.3 | lph:LPV_2285 | -
rxn16356_c: Urate,Nadh:Oxygen Oxidoreductase (5-Hydroxyisourate Forming) | Urate + NADH + O2 + H+ -> 5-Hydroxyisourate + H2O + NAD | cytosol | 1.14.13.113 | kgy:EHF36_08190 | -
rxn31973_c: 5'-Nucleotidase | H2O + AMP -> Phosphate + Adenosine | cytosol | 3.1.3.5 | bana:BARAN1_0251 or vne:CFK40_00060 or lpc:LPC_0707 or pcay:FRD00_28655 or mdv:C5Q96_06450 or lpa:lpa_03910 | -
rxn33474_c: 2'-Deoxyadenosine 5'-monophosphate phosphohydrolase | dAMP + H2O -> Phosphate + Deoxyadenosine | cytosol | 3.1.3.5 | bana:BARAN1_0251 or vne:CFK40_00060 or lpc:LPC_0707 or pcay:FRD00_28655 or mdv:C5Q96_06450 or lpa:lpa_03910 | -
rxn32204_c: Deoxyadenosine Aminohydrolase | Deoxyadenosine + H2O + H+ <-> Deoxyinosine + NH3 | cytosol | 3.5.4.4 | lpc:LPC_2849 or lpc:LPC_2723 | -
rxn35431_c: APS:ATP adenylyltransferase | ATP + APS -> Sulfate + H+ + AppppA | cytosol | 2.7.7.53 | pfi:PFC_04760 | -
rxn35438_c: Bis(5'-Nucleosyl)-Tetraphosphatase (Symmetrical) | AppppA + H2O <-> 2 ADP | cytosol | 3.6.1.41 | lph:LPV_3298 | -
rxn35428_c: ADP:ATP adenylyltransferase | ATP + ADP -> Phosphate + H+ + AppppA | cytosol | 2.7.7.53 | pfi:PFC_04760 | -
rxn03039_c: 1-(5'-Phosphoribosyl)-5-Amino-4-Imidazolecarboxamide:Pyrophosphate Phosphoribosyltransferase | 5-Amino-4-imidazolecarboxyamide + PRPP -> AICAR + PPi + H+ | cytosol | 2.4.2.7 | syf:Synpcc7942_2454 | -
rxn19339_c: 2',3'-Cyclic GMP 3'-nucleotidohydrolase | 2',3'-Cyclic GMP + H2O <-> Gp + H+ | cytosol | 3.1.4.16 | vne:CFK40_00060 | -
rxn17765_c: 3'-nucleotidase (GMP) | H2O + Gp -> Phosphate + Guanosine | cytosol | 3.1.3.6 | vne:CFK40_00060 | -
rxn19338_c: 2',3'-Cyclic AMP 3'-nucleotidohydrolase | 2',3'-Cyclic AMP + H2O <-> 3'-AMP + H+ | cytosol | 3.1.4.16 | vne:CFK40_00060 | -
rxn17763_c: 3'-Adenosine monophosphate phosphohydrolase | H2O + 3'-AMP -> Phosphate + Adenosine | cytosol | 3.1.3.6 | vne:CFK40_00060 | -
rxn28100_c: Glutamine Ribosylpyrophosphate 5-Phosphate Amidotransferase | H2O + L-Glutamine + PRPP -> 5-Phosphoribosylamine + PPi + L-Glutamate + H+ | cytosol | 2.4.2.14 | lpn:lpg1674 | -
rxn27916_c: Phosphoribosylglycinamide Synthetase | ATP + Glycine + 5-Phosphoribosylamine -> ADP + Phosphate + H+ + GAR | cytosol | 6.3.4.13 | lpn:lpg1673 | -
rxn19141_c: Allantoinase | (S)-(+)-allantoin + H2O -> Allantoate + H+ | cytosol | 3.5.2.5 | lpc:LPC_1066 | -
rxn14393_c: ATP:ADP phosphatransferase | -> | several | - | lpc:LPC_0969 | - Closed in the default model.
rxn33024_c: Gdp Phosphotransferase | ATP + GDP <-> ADP + GTP | cytosol | 2.7.4.6 | lpc:LPC_0969 | -
rxn02517_c: Atp:Didp Phosphotransferase | dIDP + ATP <-> dITP + ADP | cytosol | 2.7.4.6 | lpc:LPC_0969 | -
rxn02518_c: 2'-Deoxyinosine-5'-triphosphate pyrophosphohydrolase | dITP + H2O -> dIMP + PPi + 2 H+ | cytosol | 3.6.1.-, 3.6.1.19 | lpc:LPC_1994 or cst:CLOST_0588 or pbq:C3V37_07720 | -
rxn37546_c: Phosphoribosylaminoimidazole-Succinocarboxamide Synthetase | ATP + L-Aspartate + 5'-Phosphoribosyl-4-carboxy-5-aminoimidazole -> SAICAR + ADP + Phosphate + 2 H+ | cytosol | 6.3.2.6 | lpu:LPE509_01519 | -
rxn33337_c: ADP phosphohydrolase | H2O + ADP -> Phosphate + AMP + 2 H+ | cytosol | 3.6.1.5 | lpa:lpa_01464 | -
rxn38239_c: 3.6.5.1-RXN | H2O + GTP -> Phosphate + GDP + H+ | cytosol | 3.6.1.15, 3.6.1.5, 3.6.5.1 | lpa:lpa_01464 | -
rxn30413_c: Nucleoside-Diphosphatase (Gdp), Golgi | H2O + GDP -> Phosphate + 2 H+ + GMP | cytosol | 3.6.1.42, 3.6.1.5, 3.6.1.6 | lpa:lpa_01464 | -
rxn27685_c: Adenylokinase | ATP + AMP + H+ <-> 2 ADP | cytosol | 2.7.4.3 | lpu:LPE509_01792 | -
rxn28560_c: Adp-Ribose Pyrophosphatase | ADPribose + H2O -> AMP + 2 H+ + ribose-5-phosphate | cytosol | 3.6.1.-, 3.6.1.13, 3.6.1.21 | lpc:LPC_1822 | -
rxn32148_c: Inosine 5'-triphosphate pyrophosphohydrolase | ITP + H2O -> IMP + PPi + 2 H+ | cytosol | 3.6.1.-, 3.6.1.19, 3.6.1.8 | lpc:LPC_1994 or cst:CLOST_0588 or pbq:C3V37_07720 | -
rxn33573_c: ATP:IDP phosphotransferase | ATP + IDP <-> ADP + ITP | cytosol | 2.7.4.6 | lpc:LPC_0969 | -
rxn00513_c: Itp Phosphohydrolase | H2O + ITP -> Phosphate + H+ + IDP | cytosol | 3.6.1.-, 3.6.1.15, 3.6.1.5 | lpa:lpa_01464 | -
rxn33663_c: Idp Phosphohydrolase | H2O + IDP -> Phosphate + 2 H+ + IMP | cytosol | 3.6.1.5, 3.6.1.6, 3.6.1.64 | lpa:lpa_01464 | -

Genes: lpc:LPC_0872, lpa:lpa_02927, lpn:lpg1774, lpu:LPE509_01414, coh:EAV92_14570, lpc:LPC_1053, cmq:B840_02390, lpa:lpa_00415, saf:SULAZ_1426, lph:LPV_1166, xau:Xaut_4589, tum:CBW65_20985, asan:AWM72_03570, lpa:lpa_03928, lpa:lpa_01464, saci:Sinac_7086, gps:C427_1952, oac:Oscil6304_5106, cyc:PCC7424_5004, lpc:LPC_0906, dba:Dbac_0632, lpc:LPC_0737, arp:NIES39_E02730, oxy:HCG48_24790, lpa:lpa_01760, lpa:lpa_02522, ter:Tery_3412, laj:A0128_13860, lpu:LPE509_02539, tmc:LMI_0371, rhl:LPU83_pLPU83d0820, lfs:HFV01_24045, pser:ABRG53_0382, lph:LPV_0298, lpc:LPC_1994, cst:CLOST_0588, pbq:C3V37_07720, arb:A9P82_09380, rpe:RPE_1761, pmob:HG718_01310, nio:NITINOP_1277, acry:AC20117_02190, nde:NIDE0411, tav:G4V39_10830, cthi:THC_1650, tid:Thein_0147, lpa:lpa_02929, lpc:LPC_0157, lpn:lpg1434, ftu:FTT_0909, lpo:LPO_1761, chv:CHELV3228_0390, lpc:LPC_0293, hco:LOKO_01542, taci:TDSAC_1210, lph:LPV_3298, lpp:lpp1476, syf:Synpcc7942_2454, pto:PTO0589, lph:LPV_2285, lpc:LPC_2849, lpc:LPC_2723, kgy:EHF36_08190, lpc:LPC_1418, metb:AW729_01355, bana:BARAN1_0251, vne:CFK40_00060, lpc:LPC_0707, pcay:FRD00_28655, mdv:C5Q96_06450, lpa:lpa_03910, pfi:PFC_04760, lpn:lpg1672, lpn:lpg1674, lpc:LPC_1066, lpc:LPC_0969, cml:BN424_3207, lpa:lpa_02897, lpa:lpa_00292, lpu:LPE509_01519, lpc:LPC_2858, lpu:LPE509_01792, lpn:lpg1673, lpc:LPC_2883, mka:MK1600, lpo:LPO_1762, lpc:LPC_3127, lpc:LPC_1822, lph:LPV_2150, lpm:LP6_2201, lpu:LPE509_01517